One subsystem of 679190.3 (emmamglass/bacterialvaginosis_interactions), a genome-scale metabolic model of Hoylesella buccalis ATCC 35310: 9 reactions and 10 genes.
The model file names no subsystems; reactions are grouped by the subsystem or pathway that their identifiers have in BiGG, VMH, KEGG or MetaCyc, so a group may be only a fragment of its pathway.
The model names genes by KEGG entries, such as poc:NCTC13071_01799. These are probably homologs, not this organism's own genes.

- Phenylpyruvate + L-Glutamate <-> L-Phenylalanine + 2-Oxoglutarate in the cytosol. Phenylalanine Transaminase (EC 2.6.1.1, 2.6.1.5, 2.6.1.57), encoded by poc:NCTC13071_01799 or pdt:Prede_0674 or poc:NCTC13071_02327.
- (5Z)-7-carboxy-3-oxohept-5-enoyl-CoA + CoA <-> 5-Carboxy-2-pentenoyl-CoA + Acetyl-CoA in the cytosol. 3-oxo-5,6-dehydrosuberyl-CoA thiolase (EC 2.3.1.16), encoded by aalg:AREALGSMS7_02917.
- 2-Oxepin-2(3H)-ylideneacetyl-CoA -> 2-(1,2-Epoxy-1,2-dihydrophenyl)acetyl-CoA in the cytosol. 2-(1,2-Epoxy-1,2-Dihydrophenyl)Acetyl-Coa Isomerase (EC 5.3.3.18), encoded by aalg:AREALGSMS7_02917.
- 2-Phenylacetamide + H2O + H+ <-> NH3 + PACT in the cytosol. 2-phenylacetamide amidohydrolase (EC 3.5.1.4), encoded by lagg:B0E33_10030.
- PACT + ATP + CoA -> Phenylacetyl-CoA + PPi + AMP + 2 H+ in the cytosol. Phenylacetate-Coa Ligase (EC 6.2.1.30), encoded by dov:DSCO28_35770 or dba:Dbac_1405.
- NADPH + O2 + H+ + Phenylacetyl-CoA -> H2O + NADP + 2-(1,2-Epoxy-1,2-dihydrophenyl)acetyl-CoA in the cytosol. Phenylacetyl-Coa:Oxygen Oxidoreductase (1,2-Epoxidizing) (EC 1.14.13.149), encoded by tvu:AB849_008040.
- H2O + NADP + alpha-Tolualdehyde <-> NADPH + H+ + PACT in the cytosol. Aldehyde:NADP+ oxidoreductase (EC 1.2.1.5), no gene assigned.
- Hippurate + H2O <-> Glycine + Benzoate in the cytosol. N-Benzoylglycine amidohydrolase (EC 3.5.1.32), encoded by nib:GU926_05075.
- Caffeoyl-CoA + S-Adenosyl-L-methionine <-> Feruloyl-CoA + S-Adenosyl-homocysteine + H+ in the cytosol. Caffeoyl-CoA O-methyltransferase (EC 2.1.1.104), encoded by pit:PIN17_A0739.

Genes: poc:NCTC13071_01799, pdt:Prede_0674, poc:NCTC13071_02327, aalg:AREALGSMS7_02917, dov:DSCO28_35770, dba:Dbac_1405, lagg:B0E33_10030, nib:GU926_05075, tvu:AB849_008040, pit:PIN17_A0739

Subsystem: Phenylalanine metabolism